pyruvate fermentation to ethanol II in an organism or community that the file does not name
Subsystem of HB (cumbof/muODE), a genome-scale metabolic model of an organism or community that the file does not name. It holds 18 reactions and 2 genes.

reaction | equation | compartment | EC | gene rule | PMID
Ethanol:NAD+ oxidoreductase | NAD + Ethanol <-> H+ + NADH + Acetaldehyde | cytosol | 1.1.1.1 | DS996846_1_111 | -
Glycerol:NAD+ oxidoreductase | NAD + Glycerol <-> H+ + NADH + D-Glyceraldehyde | cytosol | 1.1.1.21 | DS996843_1_22 or DS996846_1_111 | -
Retinol:NAD+ oxidoreductase | NAD + Retinol <-> H+ + NADH + Retinal | cytosol | 1.1.1.1 | DS996846_1_111 | -
(R)-Mevalonate:NAD+ oxidoreductase | NADH + Mevaldate -> NAD + Mevalonic acid | cytosol | 1.1.1.1 | DS996846_1_111 | -
Propane-1,3-diol:NAD+ 1-oxidoreductase | H+ + NADH + Propanal <-> NAD + Optal | cytosol | 1.1.1.1 | DS996846_1_111 | -
Phenylethylalcohol:NAD+ oxidoreductase | NAD + 2-phenylethanol <-> H+ + NADH + alpha-Tolualdehyde | cytosol | 1.1.1.1 | DS996846_1_111 | -
4-Hydroxyphenylethanol:NAD+ oxidoreductase | NAD + Tyrosol <-> H+ + NADH + 4-Hydroxyphenylacetaldehyde | cytosol | 1.1.1.1 | DS996846_1_111 | -
rxn03282 | NAD + 5beta-Cholestane-3alpha,7alpha,26-triol <-> H+ + NADH + 3alpha,7alpha-Dihydroxy-5beta-cholestan-26-al | cytosol | 1.1.1.1 | DS996846_1_111 | -
3,4-Dihydroxyphenylethyleneglycol:NAD+ oxidoreductase | NAD + 3,4-Dihydroxyphenylethyleneglycol <-> H+ + NADH + 3,4-Dihydroxymandelaldehyde | cytosol | 1.1.1.1 | DS996846_1_111 | -
3-Methylbutanol:NAD(P) oxidoreductase | NAD + Isoamyl alcohol <-> H+ + NADH + 3-Methylbutanal | cytosol | 1.1.1.1 | DS996846_1_111 | -
1-hydroxymethylnaphthalene:NAD+ oxidoreductase | NAD + 1-Naphthalenemethanol <-> H+ + NADH + 1-Naphthaldehyde | cytosol | 1.1.1.1 | DS996846_1_111 | -
(2-naphthyl)methanol:NAD+ oxidoreductase | NAD + (2-Naphthyl)methanol <-> H+ + NADH + 2-Naphthaldehyde | cytosol | 1.1.1.1 | DS996846_1_111 | -
Trichloroethanol:NAD+ oxidoreductase | H+ + NADH + Chloral hydrate -> H2O + NAD + Trichloroethanol | cytosol | 1.1.1.1 | DS996846_1_111 | -
alcophosphamide:NAD+ oxidoreductase | H+ + NADH + Aldophosphamide <-> NAD + Alcophosphamide | cytosol | 1.1.1.1 | DS996846_1_111 | -
2-phenyl-1,3-propanediol monocarbamate:NAD+ oxidoreductase | NAD + 2-Phenyl-1,3-propanediol monocarbamate <-> H+ + NADH + 3-Carbamoyl-2-phenylpropionaldehyde | cytosol | 1.1.1.1 | DS996846_1_111 | -
4-hydroxy-5-phenyltetrahydro-1,3-oxazin-2-one:NAD+ oxidoreductase | NAD + 4-Hydroxy-5-phenyltetrahydro-1,3-oxazin-2-one <-> H+ + NADH + 5-Phenyl-1,3-oxazinane-2,4-dione | cytosol | 1.1.1.1 | DS996846_1_111 | -
trans-3-Chloro-2-propene-1-ol:NAD+ oxidoreductase | NAD + trans-3-Chloro-2-propene-1-ol <-> H+ + NADH + 3-Chloroallyl aldehyde | cytosol | 1.1.1.1 | DS996846_1_111 | -
cis-3-Chloro-2-propene-1-ol:NAD+ oxidoreductase | NAD + cis-3-Chloro-2-propene-1-ol <-> H+ + NADH + cis-3-Chloroallyl aldehyde | cytosol | 1.1.1.1 | DS996846_1_111 | -

Genes: DS996846_1_111, DS996843_1_22